One subsystem of Path2Models BMID000000142360, a genome-scale metabolic model of Bacillus cereus FRI-35: 16 reactions and 18 genes.
The model assigns no subsystems; reactions are grouped by the KEGG pathway of their KEGG reaction, so a group may be only a fragment of its pathway. Arrows are two-way because the pipeline did not curate directions.

1. 4-imidazolone-5-propanoate amidohydrolase, EC 3.5.2.7
   H(+) + H2O + 4-Imidazolone-5-propanoate ⇌ H(+) + N-formimidoyl-L-glutamate(1-)  (intracellular)
   Genes: BCK_16960
   KEGG R02288

2. N-Formimino-L-glutamate formiminohydrolase, EC 3.5.3.8
   H2O + N-formimidoyl-L-glutamate(1-) ⇌ formamide + L-glutamate  (intracellular)
   Genes: BCK_16965
   KEGG R02285

3. 5-Amino-2-oxopentanoate:2-oxoglutarate aminotransferase, EC 2.6.1.9
   3-(imidazol-4-yl)-2-oxopropyl phosphate(2-) + L-glutamate ⇌ L-histidinol phosphate(1-) + 2-oxoglutarate  (intracellular)
   Genes: BCK_00785 or BCK_20125
   KEGG R03243

4. L-Histidinol-phosphate phosphohydrolase, EC 3.1.3.15
   L-histidinol(1+) + phosphate ⇌ L-histidinol phosphate(1-) + H2O  (intracellular)
   Genes: BCK_01310
   KEGG R03013

5. R04558, EC 2.4.2.-, 4.1.3.-
   H(+) + D-erythro-1-(imidazol-4-yl)glycerol 3-phosphate(2-) + 5-amino-1-(5-phospho-D-ribosyl)imidazole-4-carboxamide(2-) + L-glutamate ⇌ 5-[(5-phospho-1-deoxy-D-ribulos-1-ylimino)methylamino]-1-(5-phospho-D-ribosyl)imidazole-4-carboxamide + L-glutamine zwitterion  (intracellular)
   Genes: BCK_01325 or BCK_01335
   KEGG R04558

6. N-(5'-Phospho-D-ribosylformimino)-5-amino-1- (5''-phospho-D-ribosyl)-4-imidazolecarboxamide ketol-isomerase, EC 5.3.1.16
   1-(5-phospho-D-ribosyl)-5-[(5-phospho-D-ribosylamino)methylideneamino]imidazole-4-carboxamide(4-) ⇌ 5-[(5-phospho-1-deoxy-D-ribulos-1-ylimino)methylamino]-1-(5-phospho-D-ribosyl)imidazole-4-carboxamide  (intracellular)
   Genes: BCK_01330
   KEGG R04640

7. 5-Formiminotetrahydrofolate:L-glutamate N-formiminotransferase, EC 2.1.2.5, 4.3.1.4
   L-glutamate + 5-formimidoyltetrahydrofolate(2-) ⇌ N-formimidoyl-L-glutamate(1-) + (6S)-5,6,7,8-tetrahydrofolate  (intracellular)
   Genes: BCK_16965
   KEGG R02287

8. 4,5-Dihydro-4-oxo-5-imidazolepropanoate hydro-lyase, EC 4.2.1.49
   H(+) + 4-Imidazolone-5-propanoate ⇌ H(+) + H2O + trans-urocanate  (intracellular)
   Genes: BCK_16955
   KEGG R02914

9. L-histidine ammonia-lyase (urocanate-forming), EC 4.3.1.3
   NH4(+) + trans-urocanate ⇌ L-histidine zwitterion  (intracellular)
   Genes: BCK_16950
   KEGG R01168

10. L-histidinal:NAD+ oxidoreductase, EC 1.1.1.23
   H2O + L-histidinal + NAD(+) ⇌ 2 H(+) + NADH(2-) + L-histidine zwitterion  (intracellular)
   Genes: BCK_01345
   KEGG R01163

11. L-Histidinol:NAD+ oxidoreductase, EC 1.1.1.23
   H(+) + NADH(2-) + L-histidinal ⇌ L-histidinol(1+) + NAD(+)  (intracellular)
   Genes: BCK_01345
   KEGG R03012

12. N-Methylhistamine:oxygen oxidoreductase (deaminating) (copper-containing), EC 1.4.3.4
   H2O + N(tele)-methylhistaminium + dioxygen ⇌ NH4(+) + hydrogen peroxide + 1-methylimidazole-4-acetaldehyde  (intracellular)
   Genes: BCK_24490 or BCK_24920
   KEGG R04674

13. 1-(5-phospho-D-ribosyl)-ATP:diphosphate phospho-alpha-D-ribosyl-transferase, EC 2.4.2.17
   ATP + 5-phosphoribosyl diphosphate ⇌ diphosphate(3-) + 1-(5-phospho-D-ribosyl)-ATP  (intracellular)
   Genes: BCK_01350 or BCK_01355
   KEGG R01071

14. Phosphoribosyl-ATP pyrophosphohydrolase, EC 3.6.1.31
   H(+) + diphosphate(3-) + 1-(5-phosphoribosyl)-5'-AMP ⇌ 1-(5-phospho-D-ribosyl)-ATP + H2O  (intracellular)
   Genes: BCK_01315
   KEGG R04035

15. D-erythro-1-(Imidazol-4-yl)glycerol 3-phosphate hydro-lyase, EC 4.2.1.19
   3-(imidazol-4-yl)-2-oxopropyl phosphate(2-) + H2O ⇌ D-erythro-1-(imidazol-4-yl)glycerol 3-phosphate(2-)  (intracellular)
   Genes: BCK_01340
   KEGG R03457

16. 1-(5-phospho-D-ribosyl)-AMP 1,6-hydrolase, EC 3.5.4.19
   1-(5-phospho-D-ribosyl)-5-[(5-phospho-D-ribosylamino)methylideneamino]imidazole-4-carboxamide(4-) ⇌ 1-(5-phosphoribosyl)-5'-AMP + H2O  (intracellular)
   Genes: BCK_01320
   KEGG R04037

Subsystem: Histidine metabolism